Xenobiotics metabolism in Ureaplasma urealyticum serovar 7 str ATCC 27819
Subsystem of AGORA2 Ureaplasma urealyticum serovar 7 str ATCC 27819, a genome-scale metabolic model of Ureaplasma urealyticum serovar 7 str ATCC 27819, version 2.01. It holds 3 reactions and 3 genes.

reaction | equation | compartment | EC | gene rule | PMID
DOFCAH: 5-deoxy-5-fluorocytidine aminohydrolase | 5-Deoxy-5-fluorocytidine + Water + proton <=> 5-Deoxy-5-fluorouridine + Ammonium | cytosol | - | UUR7_RS02220 | -
MDOCPPT: ATP:5-methyldeoxycytidine-5-phosphate phosphotransferase | ATP + Deoxy-5-methylcytidylate <=> 5-Methyldeoxycytidine diphosphate + ADP | cytosol | - | WP_004025986.1 | -
SMCNPT: ATP:streptomycin 6-phosphotransferase | ATP + Streptomycin <=> ADP + Streptomycin 6-phosphate | cytosol | - | UUR7_RS03215 | -